Nitrogen cycle - Pluralibacter gergoviae
KEGG pathway pge01310
Organism: Pluralibacter gergoviae (Prokaryotes > Bacteria > Enterobacteria > Pluralibacter)
Genes are placed on KEGG's reference pathway by orthology. The organism may not use every step.
Class: Pathway map

## Dissimilatory nitrate reduction, nitrate => ammonia (module M00530, complete in this genome)
(1) Nitrate => Nitrite. Nitrite + Acceptor + H2O <=> Nitrate + Reduced acceptor (R00798, EC 1.7.99.-). Catalysed by nitrate reductase / nitrite oxidoreductase, alpha subunit: narZ (LG71_15055), narZ (LG71_17240); nitrate reductase / nitrite oxidoreductase, beta subunit: narH (LG71_15060), narH (LG71_17245); assimilatory nitrate reductase catalytic subunit: LG71_20435; nitrate reductase gamma subunit: narI (LG71_15070), narI (LG71_17255); nitrate reductase (cytochrome): LG71_06025; nitrate reductase (cytochrome), electron transfer subunit: napB (LG71_06040). Alternatively: Nitrate + Hydroquinone <=> Nitrite + Quinone + H2O (R09497, EC 1.7.5.1). Catalysed by nitrate reductase / nitrite oxidoreductase, alpha subunit: narZ; nitrate reductase / nitrite oxidoreductase, beta subunit: narH; nitrate reductase gamma subunit: narI. Alternatively: 2 Ferrocytochrome + Nitrate <=> 2 Ferricytochrome + Nitrite + H2O (R03071, EC 1.9.6.1). Catalysed by nitrate reductase (cytochrome): LG71_06025.
(2) Nitrite => Ammonia. Ammonia + 3 NAD+ + 2 H2O <=> Nitrite + 3 NADH + 3 H+ (R00787, EC 1.7.1.15, 1.7.1.4). Catalysed by nitrite reductase [NAD(P)H]: LG71_20430; nitrite reductase (NADH) large subunit: LG71_02840; nitrite reductase (NADH) small subunit: nirD (LG71_02845). Alternatively: Ammonia + 2 H2O + 6 Ferricytochrome c <=> Nitrite + 6 Ferrocytochrome c + 6 H+ (R05712, EC 1.7.2.2). Catalysed by nitrite reductase (cytochrome c-552): nrfA (LG71_06010).

## Modules complete in this genome
* Assimilatory nitrate reduction, nitrate => ammonia (M00531)
* Dissimilatory nitrate reduction, nitrate => ammonia (M00530)
